# Cardiolipin Biosynthesis CL(20:2(11Z,14Z)/20:5(5Z,8Z,11Z,14Z,17Z)/22:6(4Z,7Z,10Z,13Z,16Z,19Z)/18:4(6Z,9Z,12Z,15Z)) (SMP0251687)

Organism: Homo sapiens
Category: Metabolite Pathway / Metabolic

## Description
Cardiolipin (CL) is an important component of the inner mitochondrial membrane where it constitutes about 20% of the total lipid composition. It is essential for the optimal function of numerous enzymes that are involved in mitochondrial energy metabolism (Wikipedia). Cardiolipin biosynthesis occurs mainly in the mitochondria, but there also exists an alternative synthesis route for CDP-diacylglycerol that takes place in the endoplasmic reticulum. This second route may supplement this pathway. All membrane-localized enzymes are coloured dark green in the image. First, dihydroxyacetone phosphate (or glycerone phosphate) from glycolysis is used by the cytosolic enzyme glycerol-3-phosphate dehydrogenase [NAD(+)] to synthesize sn-glycerol 3-phosphate. Second, the mitochondrial outer membrane enzyme glycerol-3-phosphate acyltransferase esterifies an acyl-group to the sn-1 position of sn-glycerol 3-phosphate to form 1-acyl-sn-glycerol 3-phosphate (lysophosphatidic acid or LPA). Third, the enzyme 1-acyl-sn-glycerol-3-phosphate acyltransferase converts LPA into phosphatidic acid (PA or 1,2-diacyl-sn-glycerol 3-phosphate) by esterifying an acyl-group to the sn-2 position of the glycerol backbone. PA is then transferred to the inner mitochondrial membrane to continue cardiolipin synthesis. Fourth, magnesium-dependent phosphatidate cytidylyltransferase catalyzes the conversion of PA into CDP-diacylglycerol. Fifth, CDP-diacylglycerol--glycerol-3-phosphate 3-phosphatidyltransferase synthesizes phosphatidylglycerophosphate (PGP). Sixth, phosphatidylglycerophosphatase and protein-tyrosine phosphatase dephosphorylates PGP to form phosphatidylglycerol (PG). Last, cardiolipin synthase catalyzes the synthesis of cardiolipin by transferring a phosphatidyl group from a second CDP-diacylglycerol to PG. It requires a divalent metal cation cofactor.

## Reactions among these elements
1. Dihydroxyacetone phosphate + NADH => Glycerol 3-phosphate + NAD; enzyme: Glycerol-3-phosphate dehydrogenase [NAD(+)], cytoplasmic (GPD1)
2. Eicosadienoyl-CoA + Glycerol 3-phosphate => Coenzyme A + LysoPA(20:2(11Z,14Z)/0:0); enzyme: Glycerol-3-phosphate acyltransferase (GPAM)
3. LysoPA(20:2(11Z,14Z)/0:0) + Eicosapentaenoyl-CoA => Coenzyme A + PA(20:2(11Z,14Z)/20:5(5Z,8Z,11Z,14Z,17Z)); enzyme: 1-Acyl-sn-glycerol-3-phosphate acyltransferase epsilon

## Proteins
Glycerol-3-phosphate dehydrogenase [NAD(+)], cytoplasmic (GPD1, P21695); 1-Acyl-sn-glycerol-3-phosphate acyltransferase epsilon (AGPAT5, Q9NUQ2); Phosphatidate cytidylyltransferase 2 (CDS2, O95674); CDP-diacylglycerol--glycerol-3-phosphate 3-phosphatidyltransferase, mitochondrial (PGS1, Q32NB8); Phosphatidylglycerophosphatase and protein-tyrosine phosphatase 1 (PTPMT1, Q8WUK0); Cardiolipin synthase (CRLS1, Q9UJA2); Glycerol-3-phosphate acyltransferase

## Genes in the diagram
GPAM

## Metabolites
Coenzyme A; Cytidine monophosphate; Cytidine triphosphate; Dihydroxyacetone phosphate; Eicosadienoyl-CoA; Eicosapentaenoyl-CoA; Glycerol 3-phosphate; Hydrogen Ion; LysoPA(20:2(11Z,14Z)/0:0); NAD; NADH; PA(20:2(11Z,14Z)/20:5(5Z,8Z,11Z,14Z,17Z)); PG(16:0/16:0); Phosphate; Pyrophosphate; Water

## References
PMID 16678169, PMID 21173190, PMID 22409430, PMID 18238778, PMID 24549054, PMID 7772607, PMID 14702039, PMID 17974005